Nitrogen cycle - Vulcanisaeta distributa
KEGG pathway vdi01310
Organism: Vulcanisaeta distributa (Prokaryotes > Archaea > Thermoproteota > Vulcanisaeta)
Projected from a reference pathway through KEGG orthologs, so not all of it need apply to this organism.
Class: Pathway map

Assimilatory nitrate reduction, nitrate => ammonia (module M00531, partly present):
(1) Nitrate => Nitrite. Nitrite + Acceptor + H2O <=> Nitrate + Reduced acceptor (R00798, EC 1.7.99.-). Catalysed by nitrate reductase / nitrite oxidoreductase, alpha subunit: Vdis_1441; nitrate reductase / nitrite oxidoreductase, beta subunit: Vdis_1440; nitrate reductase gamma subunit: Vdis_1442.
(2) Nitrite => Ammonia. Ammonia + 2 H2O + 6 Oxidized ferredoxin <=> Nitrite + 6 Reduced ferredoxin + 6 H+ (R00790, EC 1.7.7.1). Catalysed by ferredoxin-nitrite reductase: Vdis_1436.

Further reactions:
* Nitric oxide => Nitrous oxide. 2 Nitric oxide + 2 Ferrocytochrome c + 2 H+ <=> Nitrous oxide + 2 Ferricytochrome c + H2O (R00294, EC 1.7.2.5). Catalysed by nitric oxide reductase subunit B: Vdis_1451.
* Nitrate => Nitrite. Nitrate + Hydroquinone <=> Nitrite + Quinone + H2O (R09497, EC 1.7.5.1). Catalysed by nitrate reductase / nitrite oxidoreductase, alpha subunit: Vdis_1441; nitrate reductase / nitrite oxidoreductase, beta subunit: Vdis_1440; nitrate reductase gamma subunit: Vdis_1442.
